Pathway: Microbial metabolism in diverse environments - Methanoregula boonei (part 1 of 2)
KEGG pathway mbn01120
Organism: Methanoregula boonei (Prokaryotes > Archaea > Methanobacteriota > Methanoregula)
Derived from the reference map by orthology, which does not show that the pathway is active here.
Class: Pathway map

[2-Oxocarboxylic acid chain extension, 2-oxoglutarate => 2-oxoadipate => 2-oxopimelate => 2-oxosuberate (module M00608, complete in this genome)]
1. 2-Oxoglutarate + Acetyl-CoA <=> (R)-2-Hydroxybutane-1,2,4-tricarboxylate. Acetyl-CoA + H2O + 2-Oxoglutarate <=> (R)-2-Hydroxybutane-1,2,4-tricarboxylate + CoA (R00271, EC 2.3.3.14). Catalysed by methanogen homocitrate synthase: Mboo_0598.
2. (R)-2-Hydroxybutane-1,2,4-tricarboxylate <=> (Z)-But-1-ene-1,2,4-tricarboxylate. (R)-2-Hydroxybutane-1,2,4-tricarboxylate <=> (Z)-But-1-ene-1,2,4-tricarboxylate + H2O (R03444, EC 4.2.1.114). Catalysed by methanogen homoaconitase large subunit: Mboo_0599; methanogen homoaconitase small subunit: Mboo_0600.
3. (Z)-But-1-ene-1,2,4-tricarboxylate <=> Homoisocitrate. Homoisocitrate <=> (Z)-But-1-ene-1,2,4-tricarboxylate + H2O (R04371, EC 4.2.1.114). Catalysed by methanogen homoaconitase large subunit: Mboo_0599; methanogen homoaconitase small subunit: Mboo_0600.
* Alternative to steps 2-3: (R)-2-Hydroxybutane-1,2,4-tricarboxylate <=> Homoisocitrate (R09720, EC 4.2.1.114). Catalysed by methanogen homoaconitase large subunit: Mboo_0599; methanogen homoaconitase small subunit: Mboo_0600.
4. Homoisocitrate <=> 2-Oxoadipate. Homoisocitrate + NAD+ <=> 2-Oxoadipate + CO2 + NADH + H+ (R01934, EC 1.1.1.87). Catalysed by methanogen homoisocitrate dehydrogenase: Mboo_0602.
5. 2-Oxoadipate + Acetyl-CoA <=> (R)-(Homo)2-citrate. 2-Oxoadipate + Acetyl-CoA + H2O <=> (R)-(Homo)2-citrate + CoA (R08331, EC 2.3.3.-). Catalysed by methanogen homocitrate synthase: Mboo_0598.
6. (R)-(Homo)2-citrate <=> cis-(Homo)2-aconitate. (R)-(Homo)2-citrate <=> cis-(Homo)2-aconitate + H2O (R10392, EC 4.2.1.114). Catalysed by methanogen homoaconitase large subunit: Mboo_0599; methanogen homoaconitase small subunit: Mboo_0600.
7. cis-(Homo)2-aconitate <=> (-)-threo-Iso(homo)2-citrate. cis-(Homo)2-aconitate + H2O <=> (-)-threo-Iso(homo)2-citrate (R10393, EC 4.2.1.114). Catalysed by methanogen homoaconitase large subunit: Mboo_0599; methanogen homoaconitase small subunit: Mboo_0600.
* Alternative to steps 6-7: (R)-(Homo)2-citrate <=> (-)-threo-Iso(homo)2-citrate (R10391, EC 4.2.1.114). Catalysed by methanogen homoaconitase large subunit: Mboo_0599; methanogen homoaconitase small subunit: Mboo_0600.
8. (-)-threo-Iso(homo)2-citrate <=> 2-Oxopimelate. (-)-threo-Iso(homo)2-citrate + NAD+ <=> 2-Oxopimelate + CO2 + NADH + H+ (R08214, EC 1.1.1.-). Catalysed by methanogen homoisocitrate dehydrogenase: Mboo_0602.
9. 2-Oxopimelate + Acetyl-CoA <=> (R)-(Homo)3-citrate. 2-Oxopimelate + Acetyl-CoA + H2O <=> (R)-(Homo)3-citrate + CoA (R08332, EC 2.3.3.-). Catalysed by methanogen homocitrate synthase: Mboo_0598.
10. (R)-(Homo)3-citrate <=> cis-(Homo)3-aconitate. (R)-(Homo)3-citrate <=> cis-(Homo)3-aconitate + H2O (R10395, EC 4.2.1.114). Catalysed by methanogen homoaconitase large subunit: Mboo_0599; methanogen homoaconitase small subunit: Mboo_0600.
11. cis-(Homo)3-aconitate <=> (-)-threo-Iso(homo)3-citrate. cis-(Homo)3-aconitate + H2O <=> (-)-threo-Iso(homo)3-citrate (R10396, EC 4.2.1.114). Catalysed by methanogen homoaconitase large subunit: Mboo_0599; methanogen homoaconitase small subunit: Mboo_0600.
* Alternative to steps 10-11: (R)-(Homo)3-citrate <=> (-)-threo-Iso(homo)3-citrate (R10394, EC 4.2.1.114). Catalysed by methanogen homoaconitase large subunit: Mboo_0599; methanogen homoaconitase small subunit: Mboo_0600.
12. (-)-threo-Iso(homo)3-citrate <=> 2-Oxosuberate. (-)-threo-Iso(homo)3-citrate + NAD+ <=> 2-Oxosuberate + CO2 + NADH + H+ (R08215, EC 1.1.1.-). Catalysed by methanogen homoisocitrate dehydrogenase: Mboo_0602.

[Methanogenesis, CO2 => methane (module M00567, complete in this genome)]
1. CO2 <=> Formylmethanofuran. Formylmethanofuran + 2 Oxidized ferredoxin + H2O <=> Methanofuran + 2 Reduced ferredoxin + CO2 + 2 H+ (R03015, EC 1.2.7.12). Catalysed by formylmethanofuran dehydrogenase subunit A: Mboo_0876, Mboo_1472; formylmethanofuran dehydrogenase subunit B: Mboo_0877, Mboo_1471; formylmethanofuran dehydrogenase subunit C: Mboo_0875, Mboo_1473; formylmethanofuran dehydrogenase subunit D: Mboo_0878, Mboo_1470; 4Fe-4S ferredoxin: Mboo_0591; 4Fe-4S ferredoxin: Mboo_0592, Mboo_0879, Mboo_1469; formylmethanofuran dehydrogenase subunit E: Mboo_1309, Mboo_2051.
2. Formylmethanofuran <=> 5-Formyl-5,6,7,8-tetrahydromethanopterin. Formylmethanofuran + 5,6,7,8-Tetrahydromethanopterin <=> Methanofuran + 5-Formyl-5,6,7,8-tetrahydromethanopterin (R03390, EC 2.3.1.101). Catalysed by formylmethanofuran--tetrahydromethanopterin N-formyltransferase: Mboo_0593, Mboo_0993.
3. 5-Formyl-5,6,7,8-tetrahydromethanopterin <=> 5,10-Methenyltetrahydromethanopterin. 5,10-Methenyltetrahydromethanopterin + H2O <=> 5-Formyl-5,6,7,8-tetrahydromethanopterin + H+ (R03464, EC 3.5.4.27). Catalysed by methenyltetrahydromethanopterin cyclohydrolase: Mboo_0680.
4. 5,10-Methenyltetrahydromethanopterin <=> 5,10-Methylenetetrahydromethanopterin. 5,10-Methylenetetrahydromethanopterin + Coenzyme F420 + H+ <=> 5,10-Methenyltetrahydromethanopterin + Reduced coenzyme F420 (R04456, EC 1.5.98.1). Catalysed by methylenetetrahydromethanopterin dehydrogenase: Mboo_0530.
5. 5,10-Methylenetetrahydromethanopterin <=> 5-Methyl-5,6,7,8-tetrahydromethanopterin. 5,10-Methylenetetrahydromethanopterin + Reduced coenzyme F420 <=> 5-Methyl-5,6,7,8-tetrahydromethanopterin + Coenzyme F420 (R04464, EC 1.5.98.2). Catalysed by 5,10-methylenetetrahydromethanopterin reductase: Mboo_0528.
6. 5-Methyl-5,6,7,8-tetrahydromethanopterin + Coenzyme M => 2-(Methylthio)ethanesulfonate. 5-Methyl-5,6,7,8-tetrahydromethanopterin + Coenzyme M + 2 Sodium cation(side 1) <=> 5,6,7,8-Tetrahydromethanopterin + 2-(Methylthio)ethanesulfonate + 2 Sodium cation(side 2) (R04347, EC 7.2.1.4). Catalysed by tetrahydromethanopterin S-methyltransferase subunit A: Mboo_0567, Mboo_0569; tetrahydromethanopterin S-methyltransferase subunit B: Mboo_0570; tetrahydromethanopterin S-methyltransferase subunit C: Mboo_0571; tetrahydromethanopterin S-methyltransferase subunit D: Mboo_0572; tetrahydromethanopterin S-methyltransferase subunit E: Mboo_0573; tetrahydromethanopterin S-methyltransferase subunit F: Mboo_0568; tetrahydromethanopterin S-methyltransferase subunit H: Mboo_0566.
7. 2-(Methylthio)ethanesulfonate + Coenzyme B <=> Methane + Coenzyme M 7-mercaptoheptanoylthreonine-phosphate heterodisulfide. Coenzyme B + 2-(Methylthio)ethanesulfonate <=> Coenzyme M 7-mercaptoheptanoylthreonine-phosphate heterodisulfide + Methane (R04541, EC 2.8.4.1). Catalysed by methyl-coenzyme M reductase alpha subunit: Mboo_0582; methyl-coenzyme M reductase beta subunit: Mboo_0586; methyl-coenzyme M reductase gamma subunit: Mboo_0583.
8. Coenzyme M 7-mercaptoheptanoylthreonine-phosphate heterodisulfide <=> Coenzyme B + Coenzyme M. Coenzyme B + Coenzyme M + 2 Oxidized ferredoxin <=> Coenzyme M 7-mercaptoheptanoylthreonine-phosphate heterodisulfide + 2 Reduced ferredoxin + 2 H+ (R11931, EC 1.8.7.3). Catalysed by heterodisulfide reductase subunit A2: Mboo_0588, Mboo_1839; heterodisulfide reductase subunit B2: Mboo_0589; heterodisulfide reductase subunit C2: Mboo_0590. Alternatively: Coenzyme B + Coenzyme M + 2 Coenzyme F420 + 2 Reduced ferredoxin + 2 H+ <=> Coenzyme M 7-mercaptoheptanoylthreonine-phosphate heterodisulfide + 2 Reduced coenzyme F420 + 2 Oxidized ferredoxin (R11928, EC 1.8.98.4). Catalysed by heterodisulfide reductase subunit A2: Mboo_0588, Mboo_1839; heterodisulfide reductase subunit B2: Mboo_0589; heterodisulfide reductase subunit C2: Mboo_0590. Alternatively: Coenzyme B + Coenzyme M + 2 Reduced ferredoxin + 2 H+ <=> Coenzyme M 7-mercaptoheptanoylthreonine-phosphate heterodisulfide + 2 Oxidized ferredoxin + 2 Hydrogen (R11943, EC 1.8.98.5). Catalysed by heterodisulfide reductase subunit A2: Mboo_0588, Mboo_1839; heterodisulfide reductase subunit B2: Mboo_0589; heterodisulfide reductase subunit C2: Mboo_0590; F420-non-reducing hydrogenase iron-sulfur subunit: Mboo_0587. Alternatively: Coenzyme B + Coenzyme M + 2 Reduced ferredoxin + 2 CO2 + 2 H+ <=> Coenzyme M 7-mercaptoheptanoylthreonine-phosphate heterodisulfide + 2 Oxidized ferredoxin + 2 Formate (R11944, EC 1.8.98.6). Catalysed by formate dehydrogenase (coenzyme F420) beta subunit: Mboo_0924; heterodisulfide reductase subunit A2: Mboo_0588, Mboo_1839; heterodisulfide reductase subunit B2: Mboo_0589; heterodisulfide reductase subunit C2: Mboo_0590; F420-non-reducing hydrogenase iron-sulfur subunit: Mboo_0587; formate dehydrogenase (coenzyme F420) alpha subunit: Mboo_0923.

[Methanogenesis, acetate => methane (module M00357, complete in this genome)]
1. Acetate <=> Acetyl phosphate. Reaction R00315. No gene is listed for this step.
2. Acetyl phosphate <=> Acetyl-CoA. Reaction R00230. No gene is listed for this step.
* Alternative to steps 1-2: Acetate <=> Acetyl-CoA. ATP + Acetate + CoA <=> AMP + Diphosphate + Acetyl-CoA (R00235, EC 6.2.1.1). Catalysed by acetyl-CoA synthetase: Mboo_0066, Mboo_0915, Mboo_1681, Mboo_1682.
3. Acetyl-CoA <=> 5-Methyl-5,6,7,8-tetrahydromethanopterin. Acetyl-CoA + 5,6,7,8-Tetrahydromethanopterin <=> CoA + 5-Methyl-5,6,7,8-tetrahydromethanopterin + CO (R09096). Catalysed by acetyl-CoA decarbonylase/synthase, CODH/ACS complex subunit beta: Mboo_1196, Mboo_1371; acetyl-CoA decarbonylase/synthase, CODH/ACS complex subunit delta: Mboo_1195, Mboo_1370; acetyl-CoA decarbonylase/synthase, CODH/ACS complex subunit gamma: Mboo_1194, Mboo_1369.
4. 5-Methyl-5,6,7,8-tetrahydromethanopterin + Coenzyme M => 2-(Methylthio)ethanesulfonate. Reaction R04347 (Mboo_0567, Mboo_0569, Mboo_0570, Mboo_0571, Mboo_0572, Mboo_0573, Mboo_0568, Mboo_0566), as in step 6 of module M00567.
5. 2-(Methylthio)ethanesulfonate + Coenzyme B <=> Methane + Coenzyme M 7-mercaptoheptanoylthreonine-phosphate heterodisulfide. Reaction R04541 (Mboo_0582, Mboo_0586, Mboo_0583), as in step 7 of module M00567.
6. Coenzyme M 7-mercaptoheptanoylthreonine-phosphate heterodisulfide <=> Coenzyme B + Coenzyme M. Reaction R11931 (Mboo_0588, Mboo_1839, Mboo_0589, Mboo_0590), as in step 8 of module M00567. Alternatively: Reaction R11928 (Mboo_0588, Mboo_1839, Mboo_0589, Mboo_0590), as in step 8 of module M00567. Alternatively: Reaction R11943 (Mboo_0588, Mboo_1839, Mboo_0589, Mboo_0590, Mboo_0587), as in step 8 of module M00567. Alternatively: Reaction R11944 (Mboo_0924, Mboo_0588, Mboo_1839, Mboo_0589, Mboo_0590, Mboo_0587, Mboo_0923), as in step 8 of module M00567.

[Incomplete reductive citrate cycle, acetyl-CoA => oxoglutarate (module M00620, complete in this genome)]
1. Acetyl-CoA <=> Pyruvate. 2 Reduced ferredoxin + Acetyl-CoA + CO2 + 2 H+ <=> 2 Oxidized ferredoxin + Pyruvate + CoA (R01196, EC 1.2.7.1, 1.2.7.11). Catalysed by pyruvate ferredoxin oxidoreductase alpha subunit: Mboo_0171, Mboo_0204, Mboo_0673; pyruvate ferredoxin oxidoreductase beta subunit: Mboo_0170, Mboo_0205, Mboo_0672; pyruvate ferredoxin oxidoreductase delta subunit: Mboo_0173, Mboo_0202, Mboo_0674; pyruvate ferredoxin oxidoreductase gamma subunit: Mboo_0172, Mboo_0203, Mboo_0675; 2-oxoglutarate/2-oxoacid ferredoxin oxidoreductase subunit alpha: Mboo_0730, Mboo_2091; 2-oxoglutarate/2-oxoacid ferredoxin oxidoreductase subunit beta: Mboo_0729, Mboo_2090.
2. Pyruvate <=> Oxaloacetate. ATP + Pyruvate + HCO3- <=> ADP + Orthophosphate + Oxaloacetate (R00344, EC 6.4.1.1). Catalysed by pyruvate carboxylase subunit A: Mboo_1783; pyruvate carboxylase subunit B: Mboo_1784.
3. Oxaloacetate <=> (S)-Malate. (S)-Malate + NAD+ <=> Oxaloacetate + NADH + H+ (R00342, EC 1.1.1.37). Catalysed by malate dehydrogenase: Mboo_0492, Mboo_1109.
4. (S)-Malate <=> Fumarate. (S)-Malate <=> Fumarate + H2O (R01082, EC 4.2.1.2). Catalysed by fumarate hydratase subunit alpha: Mboo_0733; fumarate hydratase subunit beta: Mboo_0732.
5. Fumarate <=> Succinate. Fumarate + Coenzyme M + Coenzyme B <=> Succinate + Coenzyme M 7-mercaptoheptanoylthreonine-phosphate heterodisulfide (R10660, EC 1.3.4.1). Catalysed by fumarate reductase (CoM/CoB) subunit A: Mboo_0086; fumarate reductase (CoM/CoB) subunit B: Mboo_0085.
6. Succinate <=> Succinyl-CoA. ATP + Succinate + CoA <=> ADP + Orthophosphate + Succinyl-CoA (R00405, EC 6.2.1.5). Catalysed by succinyl-CoA synthetase alpha subunit: Mboo_0726; succinyl-CoA synthetase beta subunit: Mboo_0727.
7. Succinyl-CoA <=> 2-Oxoglutarate. 2 Reduced ferredoxin + Succinyl-CoA + CO2 + 2 H+ <=> 2 Oxidized ferredoxin + 2-Oxoglutarate + CoA (R01197, EC 1.2.7.11, 1.2.7.3). Catalysed by 2-oxoglutarate/2-oxoacid ferredoxin oxidoreductase subunit alpha: Mboo_0730, Mboo_2091; 2-oxoglutarate/2-oxoacid ferredoxin oxidoreductase subunit beta: Mboo_0729, Mboo_2090; 2-oxoglutarate ferredoxin oxidoreductase subunit delta: Mboo_0731; 2-oxoglutarate ferredoxin oxidoreductase subunit gamma: Mboo_0728.

[F420 biosynthesis, archaea (module M00378, complete in this genome)]
1. 5-Amino-6-(1-D-ribitylamino)uracil <=> 5-Amino-5-(4-hydroxybenzyl)-6-(D-ribitylimino)-5,6-dihydrouracil. 5-Amino-6-(1-D-ribitylamino)uracil + L-Tyrosine + S-Adenosyl-L-methionine <=> 5-Amino-5-(4-hydroxybenzyl)-6-(D-ribitylimino)-5,6-dihydrouracil + Iminoglycine + L-Methionine + 5'-Deoxyadenosine (R12161, EC 2.5.1.147). Catalysed by 5-amino-6-(D-ribitylamino)uracil---L-tyrosine 4-hydroxyphenyl transferase: Mboo_0038, Mboo_0040.
2. 5-Amino-5-(4-hydroxybenzyl)-6-(D-ribitylimino)-5,6-dihydrouracil <=> 7,8-Didemethyl-8-hydroxy-5-deazariboflavin. 5-Amino-5-(4-hydroxybenzyl)-6-(D-ribitylimino)-5,6-dihydrouracil + S-Adenosyl-L-methionine <=> 7,8-Didemethyl-8-hydroxy-5-deazariboflavin + Ammonia + L-Methionine + 5'-Deoxyadenosine (R12162, EC 4.3.1.32). Catalysed by 7,8-didemethyl-8-hydroxy-5-deazariboflavin synthase: Mboo_2201.
3. New starting compound: (2S)-2-Phospholactate <=> (2S)-Lactyl-2-diphospho-5'-guanosine. (2S)-2-Phospholactate + GTP <=> (2S)-Lactyl-2-diphospho-5'-guanosine + Diphosphate (R09397, EC 2.7.7.68). Catalysed by 2-phospho-L-lactate/phosphoenolpyruvate guanylyltransferase: Mboo_2198.
4. (2S)-Lactyl-2-diphospho-5'-guanosine + 7,8-Didemethyl-8-hydroxy-5-deazariboflavin <=> Coenzyme F420-0. 7,8-Didemethyl-8-hydroxy-5-deazariboflavin + (2S)-Lactyl-2-diphospho-5'-guanosine <=> Coenzyme F420-0 + GMP (R09398, EC 2.7.8.28). Catalysed by LPPG:FO 2-phospho-L-lactate transferase: Mboo_0117.
5. Coenzyme F420-0 <=> Coenzyme F420-1. Coenzyme F420-0 + GTP + L-Glutamate <=> Coenzyme F420-1 + GDP + Orthophosphate (R09399, EC 6.3.2.31). Catalysed by coenzyme F420-0:L-glutamate ligase / coenzyme F420-1:gamma-L-glutamate ligase: Mboo_1380.
6. Coenzyme F420-1 <=> Coenzyme F420. Coenzyme F420-1 + GTP + L-Glutamate <=> Coenzyme F420 + GDP + Orthophosphate (R09400, EC 6.3.2.34). Catalysed by coenzyme F420-0:L-glutamate ligase / coenzyme F420-1:gamma-L-glutamate ligase: Mboo_1380.

[Formaldehyde assimilation, ribulose monophosphate pathway (module M00345, complete in this genome)]
1. D-Ribulose 5-phosphate + Formaldehyde <=> D-arabino-Hex-3-ulose 6-phosphate (R05338, EC 4.1.2.43). Catalysed by bifunctional enzyme Fae/Hps: Mboo_0772; 3-hexulose-6-phosphate synthase / 6-phospho-3-hexuloisomerase: Mboo_0707.
2. D-arabino-Hex-3-ulose 6-phosphate <=> D-Fructose 6-phosphate (R05339, EC 5.3.1.27). Catalysed by 6-phospho-3-hexuloisomerase: Mboo_1199; 3-hexulose-6-phosphate synthase / 6-phospho-3-hexuloisomerase: Mboo_0707.
3. D-Fructose 6-phosphate <=> D-Fructose 1,6-bisphosphate. ATP + D-Fructose 6-phosphate <=> ADP + D-Fructose 1,6-bisphosphate (R00756, EC 2.7.1.11). Catalysed by ATP-dependent phosphofructokinase / diphosphate-dependent phosphofructokinase: Mboo_1941.
4. D-Fructose 1,6-bisphosphate <=> D-Glyceraldehyde 3-phosphate. D-Fructose 1,6-bisphosphate <=> Glycerone phosphate + D-Glyceraldehyde 3-phosphate (R01068, EC 4.1.2.13). Catalysed by fructose 1,6-bisphosphate aldolase/phosphatase: Mboo_1612; fructose-bisphosphate aldolase, class II: Mboo_1611; fructose-bisphosphate aldolase / 2-amino-3,7-dideoxy-D-threo-hept-6-ulosonate synthase: Mboo_1557, Mboo_1558.

[Acetyl-CoA pathway, CO2 => acetyl-CoA (module M00422, complete in this genome)]
1. CO2 <=> CO. CO + H2O + 2 Oxidized ferredoxin <=> CO2 + 2 Reduced ferredoxin + 2 H+ (R07157, EC 1.2.7.4). Catalysed by anaerobic carbon-monoxide dehydrogenase, CODH/ACS complex subunit alpha: Mboo_1373; anaerobic carbon-monoxide dehydrogenase, CODH/ACS complex subunit epsilon: Mboo_1372; anaerobic carbon-monoxide dehydrogenase catalytic subunit: Mboo_0884.
2. CO <=> Acetyl-CoA. Reaction R09096 (Mboo_1196, Mboo_1371, Mboo_1195, Mboo_1370, Mboo_1194, Mboo_1369), as in step 3 of module M00357. Alternatively: Acetyl-CoA + Tetrahydrosarcinapterin <=> CoA + 5-Methyl-H4SPT + CO (R10219). Catalysed by acetyl-CoA decarbonylase/synthase, CODH/ACS complex subunit beta: Mboo_1196, Mboo_1371; acetyl-CoA decarbonylase/synthase, CODH/ACS complex subunit delta: Mboo_1195, Mboo_1370; acetyl-CoA decarbonylase/synthase, CODH/ACS complex subunit gamma: Mboo_1194, Mboo_1369.

[Reductive pentose phosphate cycle (Calvin cycle) (module M00165, partly present)]
1. CO2 + D-Ribulose 1,5-bisphosphate <=> 3-Phospho-D-glycerate. D-Ribulose 1,5-bisphosphate + CO2 + H2O <=> 2 3-Phospho-D-glycerate (R00024, EC 4.1.1.39). Catalysed by ribulose-bisphosphate carboxylase large chain: Mboo_1105.
2. 3-Phospho-D-glycerate <=> 3-Phospho-D-glyceroyl phosphate. ATP + 3-Phospho-D-glycerate <=> ADP + 3-Phospho-D-glyceroyl phosphate (R01512, EC 2.7.2.3). Catalysed by phosphoglycerate kinase: Mboo_1540, Mboo_2342.
3. 3-Phospho-D-glyceroyl phosphate <=> D-Glyceraldehyde 3-phosphate. D-Glyceraldehyde 3-phosphate + Orthophosphate + NAD+ <=> 3-Phospho-D-glyceroyl phosphate + NADH + H+ (R01061, EC 1.2.1.12, 1.2.1.59). Catalysed by glyceraldehyde 3-phosphate dehydrogenase (phosphorylating): Mboo_1283; glyceraldehyde-3-phosphate dehydrogenase (NAD(P)+) (phosphorylating): Mboo_2454. Alternatively: D-Glyceraldehyde 3-phosphate + Orthophosphate + NADP+ <=> 3-Phospho-D-glyceroyl phosphate + NADPH + H+ (R01063, EC 1.2.1.59). Catalysed by glyceraldehyde-3-phosphate dehydrogenase (NAD(P)+) (phosphorylating): Mboo_2454.
4. D-Glyceraldehyde 3-phosphate <=> Glycerone phosphate (R01015, EC 5.3.1.1). Catalysed by triosephosphate isomerase (TIM): Mboo_1573.
5. D-Glyceraldehyde 3-phosphate + Glycerone phosphate <=> D-Fructose 1,6-bisphosphate. Reaction R01068 (Mboo_1612, Mboo_1611, Mboo_1557, Mboo_1558), as in step 4 of module M00345.
6. D-Fructose 1,6-bisphosphate <=> D-Fructose 6-phosphate. D-Fructose 1,6-bisphosphate + H2O <=> D-Fructose 6-phosphate + Orthophosphate (R00762, EC 3.1.3.11). Catalysed by fructose 1,6-bisphosphate aldolase/phosphatase: Mboo_1612; fructose-1,6-bisphosphatase I: Mboo_1610.
7. D-Fructose 6-phosphate + D-Glyceraldehyde 3-phosphate <=> D-Erythrose 4-phosphate + D-Xylulose 5-phosphate. Reaction R01067. No gene is listed for this step.
8. D-Erythrose 4-phosphate + Glycerone phosphate <=> Sedoheptulose 1,7-bisphosphate. Sedoheptulose 1,7-bisphosphate <=> Glycerone phosphate + D-Erythrose 4-phosphate (R01829, EC 4.1.2.13). Catalysed by fructose-bisphosphate aldolase, class II: Mboo_1611.
9. From the product of step 7: D-Erythrose 4-phosphate + D-Fructose 6-phosphate <=> Sedoheptulose 7-phosphate + D-Glyceraldehyde 3-phosphate. Reaction R08575. No gene is listed for this step.
10. From the product of step 8: Sedoheptulose 1,7-bisphosphate <=> Sedoheptulose 7-phosphate. Reaction R01845. No gene is listed for this step.
11. Sedoheptulose 7-phosphate + D-Glyceraldehyde 3-phosphate <=> D-Ribose 5-phosphate + D-Xylulose 5-phosphate. Reaction R01641. No gene is listed for this step.
12. D-Ribose 5-phosphate <=> D-Ribulose 5-phosphate (R01056, EC 5.3.1.6). Catalysed by ribose 5-phosphate isomerase A: Mboo_0918.
13. From the product of step 11: D-Xylulose 5-phosphate <=> D-Ribulose 5-phosphate. Reaction R01529. No gene is listed for this step.
14. D-Ribulose 5-phosphate <=> D-Ribulose 1,5-bisphosphate. ATP + D-Ribulose 5-phosphate <=> ADP + D-Ribulose 1,5-bisphosphate (R01523, EC 2.7.1.19). Catalysed by phosphoribulokinase: Mboo_0275.
